One subsystem of test (arendma/Crekapp), a genome-scale metabolic model of an organism or community that the file does not name: 51 reactions and 23 genes.

- ATP + Bicarbonate + Pyruvate + 4.6296e-06 prot_A0A2K3DMK8 => ADP + H+ + Oxaloacetate + Phosphate in the cytosol. Pyruvate carboxylase (No1), encoded by A0A2K3DMK8.
- Acetyl-CoA + H2O + Oxaloacetate => Citrate + CoA + H+ in the cytosol. citrate synthase (EC 2.3.3.1), no gene assigned.
- Citrate => Isocitrate in the cytosol. aconitate hydratase (EC 4.2.1.3), no gene assigned.
- Isocitrate + NAD+ => 2-Oxoglutarate + CO2 + NADH in the cytosol. isocitrate dehydrogenase (NAD) (EC 1.1.1.41), encoded by A0A2K3E3Z0.
- 2-Oxoglutarate + CO2 + NADPH + 2.0129e-06 prot_A0A2K3DTT8 => Isocitrate + NADP+ in the cytosol. isocitrate dehydrogenase (NADP) (reversible) (No1), encoded by A0A2K3DTT8.
- Isocitrate => Citrate in the cytosol. aconitate hydratase (reversible) (EC 4.2.1.3), no gene assigned.
- Isocitrate + NADP+ + 4.7646e-06 prot_A0A2K3DTT8 => 2-Oxoglutarate + CO2 + NADPH in the cytosol. isocitrate dehydrogenase (NADP) (No1), encoded by A0A2K3DTT8.
- ATP + Oxaloacetate + 7.3099e-06 prot_A8J0N7 => ADP + CO2 + Phosphoenolpyruvate in the cytosol. phosphoenolpyruvate carboxykinase (No1), encoded by A8J0N7.
- Citrate => Isocitrate in the glyoxysome. Aconitate hydratase, glyoxysome (EC 4.2.1.3), no gene assigned.
- Isocitrate => Citrate in the glyoxysome. Aconitate hydratase, glyoxysome (reversible) (EC 4.2.1.3), no gene assigned.
- Acetyl-CoA + H2O + Oxaloacetate => Citrate + CoA + H+ in the glyoxysome. citrate synthase, glyoxysomal (EC 2.3.3.1), encoded by A0A2K3DVJ7.
- Isocitrate + NADP+ => 2-Oxoglutarate + CO2 + NADPH in the chloroplast. Isocitrate dehydrogenase (NADP+), reversible (EC 1.1.1.42), no gene assigned.
- 2-Oxoglutarate + CO2 + NADPH => Isocitrate + NADP+ in the chloroplast. Isocitrate dehydrogenase (NADP+), reversible (reversible) (EC 1.1.1.42), no gene assigned.
- FAD + Succinate => FADH2 + Fumarate in the mitochondria. succinate dehydrogenase Complex II (EC 1.3.99.1), encoded by A8HPU2.
- Fumarate + H2O => pmet_FUMm in the mitochondria. fumarate hydratase (arm), encoded by A0A2K3E604 or A8HYA9.
- pmet_FUMm [mitochondria] + 1.3603e-06 prot_A0A2K3E604 [cytosol] => L-Malate [mitochondria]. fumarate hydratase (No1), encoded by A0A2K3E604.
- L-Malate [mitochondria] + NAD+ [mitochondria] + 3.6216e-06 prot_A0A2K3E3Q0 [cytosol] => H+ [mitochondria] + NADH [mitochondria] + Oxaloacetate [mitochondria]. malate dehydrogenase, mitochondrial (reversible) (No1), encoded by A0A2K3E3Q0.
- Acetyl-CoA [mitochondria] + H2O [mitochondria] + Oxaloacetate [mitochondria] + 1.6633e-06 prot_A8JHC9 [cytosol] => Citrate [mitochondria] + CoA [mitochondria] + H+ [mitochondria]. citrate synthase, mitochondrial (No1), encoded by A8JHC9.
- Citrate [mitochondria] + 5.2411e-05 prot_A0A2K3E7I5 [cytosol] => Isocitrate [mitochondria]. Aconitate hydratase, mitochondrial (No1), encoded by A0A2K3E7I5.
- Isocitrate [mitochondria] + NAD+ [mitochondria] + 9.2593e-06 prot_A8J6V1 [cytosol] => 2-Oxoglutarate [mitochondria] + CO2 [mitochondria] + NADH [mitochondria]. isocitrate dehydrogenase (NAD) (No1), encoded by A8J6V1.
- 2-Oxoglutarate [mitochondria] + H+ [mitochondria] + Lipoamide [mitochondria] + 0.00020281 prot_A0A2K3D581 [cytosol] => CO2 [mitochondria] + S-Succinyldihydrolipoamide [mitochondria]. 2-oxoglutarate dehydrogenase E1 component (No1), encoded by A0A2K3D581.
- CoA + H+ + S-Succinyldihydrolipoamide => pmet_AKGDHe2r in the mitochondria. 2-oxoglutarate dehydrogenase E2 component (arm), encoded by A8ITS8 or A0A2K3DKS5.
- pmet_AKGDHe2r [mitochondria] + 5.3112e-05 prot_A8ITS8 [cytosol] => Dihydrolipoamide [mitochondria] + Succinyl-CoA [mitochondria]. 2-oxoglutarate dehydrogenase E2 component (No1), encoded by A8ITS8.
- Dihydrolipoamide + Succinyl-CoA => pmet_AKGDHe2r_REV in the mitochondria. 2-oxoglutarate dehydrogenase E2 component (reversible) (arm), encoded by A8ITS8 or A0A2K3DKS5.
- 0.00042215 prot_A8ITS8 [cytosol] + pmet_AKGDHe2r_REV [mitochondria] => CoA [mitochondria] + H+ [mitochondria] + S-Succinyldihydrolipoamide [mitochondria]. 2-oxoglutarate dehydrogenase E2 component (reversible) (No1), encoded by A8ITS8.
- 0.00042215 prot_A0A2K3DKS5 [cytosol] + pmet_AKGDHe2r_REV [mitochondria] => CoA [mitochondria] + H+ [mitochondria] + S-Succinyldihydrolipoamide [mitochondria]. 2-oxoglutarate dehydrogenase E2 component (reversible) (No2), encoded by A0A2K3DKS5.
- GDP [mitochondria] + Phosphate [mitochondria] + Succinyl-CoA [mitochondria] + 1.382e-06 prot_A8IQ05 [cytosol] + 1.382e-06 prot_A8IWJ8 [cytosol] => CoA [mitochondria] + GTP [mitochondria] + Succinate [mitochondria]. succinyl-CoA ligase (GDP-forming) (reversible) (No1), encoded by A8IQ05 and A8IWJ8.
- CoA [mitochondria] + GTP [mitochondria] + Succinate [mitochondria] + 3.9179e-06 prot_A8IQ05 [cytosol] + 3.9179e-06 prot_A8IWJ8 [cytosol] => GDP [mitochondria] + Phosphate [mitochondria] + Succinyl-CoA [mitochondria]. succinyl-CoA ligase (GDP-forming) (No1), encoded by A8IQ05 and A8IWJ8.
- ADP [mitochondria] + Phosphate [mitochondria] + Succinyl-CoA [mitochondria] + 1.382e-06 prot_A8IQ05 [cytosol] + 1.382e-06 prot_A8IWJ8 [cytosol] => ATP [mitochondria] + CoA [mitochondria] + H+ [mitochondria] + Succinate [mitochondria]. succinyl-CoA ligase (ADP-forming) (reversible) (No1), encoded by A8IQ05 and A8IWJ8.
- ATP [mitochondria] + CoA [mitochondria] + H+ [mitochondria] + Succinate [mitochondria] + 3.9179e-06 prot_A8IQ05 [cytosol] + 3.9179e-06 prot_A8IWJ8 [cytosol] => ADP [mitochondria] + Phosphate [mitochondria] + Succinyl-CoA [mitochondria]. succinyl-CoA ligase (ADP-forming) (No1), encoded by A8IQ05 and A8IWJ8.
- Ubiquinone [mitochondria] + Succinate [mitochondria] + 1.6633e-06 prot_A8HP06 [cytosol] + 1.6633e-06 prot_A8HX04 [cytosol] => Fumarate [mitochondria] + Ubiquinol [mitochondria]. succinate dehydrogenase (ubiquinone) (No1), encoded by A8HP06 and A8HX04.
- Fumarate [mitochondria] + Ubiquinol [mitochondria] + 3.4897e-06 prot_A8HP06 [cytosol] + 3.4897e-06 prot_A8HX04 [cytosol] => Ubiquinone [mitochondria] + Succinate [mitochondria]. succinate dehydrogenase (ubiquinone) (reversible) (No1), encoded by A8HP06 and A8HX04.
- pmet_AKGDHe2r [mitochondria] + 5.3112e-05 prot_A0A2K3DKS5 [cytosol] => Dihydrolipoamide [mitochondria] + Succinyl-CoA [mitochondria]. 2-oxoglutarate dehydrogenase E2 component (No2), encoded by A0A2K3DKS5.
- Isocitrate [mitochondria] + 0.00025253 prot_A0A2K3E7I5 [cytosol] => Citrate [mitochondria]. Aconitate hydratase, mitochondrial (reversible) (No1), encoded by A0A2K3E7I5.
- H+ [mitochondria] + NADH [mitochondria] + Oxaloacetate [mitochondria] + 6.101e-08 prot_A0A2K3E3Q0 [cytosol] => L-Malate [mitochondria] + NAD+ [mitochondria]. malate dehydrogenase, mitochondrial (No1), encoded by A0A2K3E3Q0.
- L-Malate => pmet_FUMm_REV in the mitochondria. fumarate hydratase (reversible) (arm), encoded by A0A2K3E604 or A8HYA9.
- 4.4803e-07 prot_A0A2K3E604 [cytosol] + pmet_FUMm_REV [mitochondria] => Fumarate [mitochondria] + H2O [mitochondria]. fumarate hydratase (reversible) (No1), encoded by A0A2K3E604.
- 4.4803e-07 prot_A8HYA9 [cytosol] + pmet_FUMm_REV [mitochondria] => Fumarate [mitochondria] + H2O [mitochondria]. fumarate hydratase (reversible) (No2), encoded by A8HYA9.
- ATP [mitochondria] + Oxaloacetate [mitochondria] + 7.3099e-06 prot_A8J0N7 [cytosol] => ADP [mitochondria] + CO2 [mitochondria] + Phosphoenolpyruvate [mitochondria]. phosphoenolpyruvate carboxykinase, mitochondria (No1), encoded by A8J0N7.
- pmet_FUMm [mitochondria] + 1.3603e-06 prot_A8HYA9 [cytosol] => L-Malate [mitochondria]. fumarate hydratase (No2), encoded by A8HYA9.
- L-Malate [flagellum] + NADP+ [flagellum] + 1.8275e-07 prot_Q9FNS5 [cytosol] => H+ [flagellum] + NADPH [flagellum] + Oxaloacetate [flagellum]. malate dehydrogenase (NADP) (No1), encoded by Q9FNS5.
- H+ [flagellum] + NADH [flagellum] + Oxaloacetate [flagellum] + 6.101e-08 prot_A0A2K3D1P1 [cytosol] => L-Malate [flagellum] + NAD+ [flagellum]. malate dehydrogenase, flagellar (No1), encoded by A0A2K3D1P1.
- L-Malate [flagellum] + NAD+ [flagellum] + 3.6216e-06 prot_A0A2K3D1P1 [cytosol] => H+ [flagellum] + NADH [flagellum] + Oxaloacetate [flagellum]. malate dehydrogenase, flagellar (reversible) (No1), encoded by A0A2K3D1P1.
- H+ + NADH + Oxaloacetate => pmet_MDHh in the chloroplast. malate dehydrogenase, chloroplast (arm), encoded by P93106 or Q9FNS5.
- pmet_MDHh [chloroplast] + 6.101e-08 prot_P93106 [cytosol] => L-Malate [chloroplast] + NAD+ [chloroplast]. malate dehydrogenase, chloroplast (No1), encoded by P93106.
- L-Malate + NAD+ => pmet_MDHh_REV in the chloroplast. malate dehydrogenase, chloroplast (reversible) (arm), encoded by P93106 or Q9FNS5.
- 3.6216e-06 prot_P93106 [cytosol] + pmet_MDHh_REV [chloroplast] => H+ [chloroplast] + NADH [chloroplast] + Oxaloacetate [chloroplast]. malate dehydrogenase, chloroplast (reversible) (No1), encoded by P93106.
- 1.8275e-07 prot_Q9FNS5 [cytosol] + pmet_MDHh_REV [chloroplast] => H+ [chloroplast] + NADH [chloroplast] + Oxaloacetate [chloroplast]. malate dehydrogenase, chloroplast (reversible) (No2), encoded by Q9FNS5.
- 1.8275e-07 prot_Q9FNS5 [cytosol] + pmet_MDHh [chloroplast] => L-Malate [chloroplast] + NAD+ [chloroplast]. malate dehydrogenase, chloroplast (No2), encoded by Q9FNS5.
- H+ [glyoxysome] + NADH [glyoxysome] + Oxaloacetate [glyoxysome] + 6.101e-08 prot_A8ICG9 [cytosol] => L-Malate [glyoxysome] + NAD+ [glyoxysome]. malate dehydrogenase (NAD) (No1), encoded by A8ICG9.
- L-Malate [glyoxysome] + NAD+ [glyoxysome] + 3.6216e-06 prot_A8ICG9 [cytosol] => H+ [glyoxysome] + NADH [glyoxysome] + Oxaloacetate [glyoxysome]. malate dehydrogenase (NAD) (reversible) (No1), encoded by A8ICG9.

Genes: A0A2K3DVJ7, A0A2K3E3Z0, A8HPU2, A8ITS8, A0A2K3DKS5, A8IQ05, A8IWJ8, A0A2K3D581, A8JHC9, A8J6V1, Q9FNS5, A0A2K3DMK8, A0A2K3D1P1, P93106, A0A2K3E3Q0, A8ICG9, A0A2K3E7I5, A0A2K3E604, A8HYA9, A0A2K3DTT8, A8HP06, A8HX04, A8J0N7

Subsystem: TCA cycle